Glycine, serine and threonine metabolism in Lacticaseibacillus casei
Subsystem of Lactobacillus casei BD-II (Tjmoutinho/Lactobacillus), a genome-scale metabolic model of Lacticaseibacillus casei. It holds 21 reactions and 23 genes.
The model file names no subsystems; reactions are grouped by the subsystem or pathway that their identifiers have in BiGG, VMH, KEGG or MetaCyc, so a group may be only a fragment of its pathway.

1. ATP:L-aspartate 4-phosphotransferase, EC 2.7.2.4
   ATP + L-Aspartate <-> ADP + 4-Phospho-L-aspartate  (cytosol)
   Genes: 998820_._3_._peg_._2301 or 998820_._3_._peg_._95

2. L-Aspartate-4-semialdehyde:NADP+ oxidoreductase (phosphorylating), EC 1.2.1.11
   NADPH + H+ + 4-Phospho-L-aspartate -> NADP + Phosphate + L-Aspartate4-semialdehyde  (cytosol)
   Genes: 998820_._3_._peg_._97 or 998820_._3_._peg_._97

3. L-Homoserine:NAD+ oxidoreductase, EC 1.1.1.3
   NAD + L-Homoserine <-> NADH + H+ + L-Aspartate4-semialdehyde  (cytosol)
   Genes: 998820_._3_._peg_._2300 or 998820_._3_._peg_._2300

4. L-Homoserine:NADP+ oxidoreductase, EC 1.1.1.3
   NADP + L-Homoserine <-> NADPH + H+ + L-Aspartate4-semialdehyde  (cytosol)
   Genes: 998820_._3_._peg_._2300 or 998820_._3_._peg_._2300

5. ATP:(R)-glycerate 3-phosphotransferase, EC 2.7.1.31
   ATP + Glycerate <-> ADP + H+ + 3-Phosphoglycerate  (cytosol)
   Genes: 998820_._3_._peg_._664

6. 3-Phospho-D-glycerate:NAD+ 2-oxidoreductase, EC 1.1.1.95
   NAD + 3-Phosphoglycerate <-> NADH + H+ + 3-Phosphonooxypyruvate  (cytosol)
   Genes: 998820_._3_._peg_._1664

7. D-Glycerate:NADP+ 2-oxidoreductase, EC 1.1.1.79, 1.1.1.81
   NADP + Glycerate <-> NADPH + H+ + Hydroxypyruvate  (cytosol)
   Genes: 998820_._3_._peg_._183 or 998820_._3_._peg_._183

8. D-Glycerate:NAD+ 2-oxidoreductase, EC 1.1.1.26, 1.1.1.29, 1.1.1.81
   NAD + Glycerate <-> NADH + H+ + Hydroxypyruvate  (cytosol)
   Genes: 998820_._3_._peg_._183 or 998820_._3_._peg_._183 or 998820_._3_._peg_._183

9. ATP:L-homoserine O-phosphotransferase, EC 2.7.1.39
   ATP + L-Homoserine <-> ADP + H+ + O-Phospho-L-homoserine  (cytosol)
   Genes: 998820_._3_._peg_._2298

10. O-phospho-L-homoserine phosphate-lyase (adding water;L-threonine-forming), EC 4.2.3.1, 4.2.99.2
   H2O + O-Phospho-L-homoserine -> Phosphate + L-Threonine  (cytosol)
   Genes: 998820_._3_._peg_._2299

11. L-threonine ammonia-lyase (2-oxobutanoate-forming), EC 4.3.1.19
   L-Threonine <-> NH3 + 2-Oxobutyrate  (cytosol)
   Genes: 998820_._3_._peg_._2327

12. L-Arginine:glycine amidinotransferase, EC 2.1.4.1
   Glycine + L-Arginine <-> Ornithine + Glycocyamine  (cytosol)
   Genes: 998820_._3_._peg_._2873

13. rxn12191, EC 1.1.1.-, 1.1.1.1
   NADP + Choline <-> NADPH + H+ + Betaine aldehyde  (cytosol)
   Genes: 998820_._3_._peg_._2373 or 998820_._3_._peg_._825

14. choline dehydrogenase, EC 1.1.1.1
   NAD + Choline <-> NADH + H+ + Betaine aldehyde  (cytosol)
   Genes: 998820_._3_._peg_._2373 or 998820_._3_._peg_._825

15. L-cystathionine cysteine-lyase (deaminating; 2-oxobutanoate-forming), EC 4.4.1.1
   H2O + Cystathionine -> NH3 + L-Cysteine + 2-Oxobutyrate  (cytosol)
   Genes: 998820_._3_._peg_._3139 or 998820_._3_._peg_._645

16. L-serine hydro-lyase (adding hydrogen sulfide, L-cysteine-forming), EC 4.2.1.22
   L-Serine + H+ + H2S <-> H2O + L-Cysteine  (cytosol)
   Genes: 998820_._3_._peg_._3138

17. L-serine ammonia-lyase, EC 4.2.1.13, 4.3.1.17, 4.3.1.19
   L-Serine -> NH3 + Pyruvate  (cytosol)
   Genes: 998820_._3_._peg_._1375 and 998820_._3_._peg_._1376

18. dihydrolipoylprotein:NAD+ oxidoreductase, EC 1.8.1.4
   NAD + Dihydrolipolprotein <-> NADH + H+ + Lipoylprotein  (cytosol)
   Genes: 998820_._3_._peg_._1352 or 998820_._3_._peg_._1352

19. 5,10-Methylenetetrahydrofolate:glycine hydroxymethyltransferase, EC 2.1.2.1
   H2O + Glycine + 5-10-Methylenetetrahydrofolate <-> L-Serine + Tetrahydrofolate  (cytosol)
   Genes: 998820_._3_._peg_._1336

20. L-serine hydro-lyase [adding 1-C-(indol-3-yl)glycerol 3-phosphate; L-tryptophan and glyceraldehyde-3-phosphate-forming], EC 4.2.1.20
   L-Serine + Indoleglycerol phosphate -> H2O + L-Tryptophan + Glyceraldehyde3-phosphate  (cytosol)
   Genes: 998820_._3_._peg_._72 and 998820_._3_._peg_._73

21. S-aminomethyldihydrolipoylprotein:(6S)-tetrahydrofolate aminomethyltransferase (ammonia-forming), EC 2.1.2.10
   Tetrahydrofolate + S-Aminomethyldihydrolipoylprotein -> NH3 + 5-10-Methylenetetrahydrofolate + Dihydrolipolprotein  (cytosol)
   Genes: 998820_._3_._peg_._1352 or 998820_._3_._peg_._1935